# Cardiolipin Biosynthesis CL(a-13:0/i-20:0/i-21:0/i-20:0)[rac] (SMP0477823)

Organism: Homo sapiens
Category: Metabolite Pathway / Metabolic

## Summary
Cardiolipin (CL) is an important component of the inner mitochondrial membrane where it constitutes about 20% of the total lipid composition. It is essential for the optimal function of numerous enzymes that are involved in mitochondrial energy metabolism (Wikipedia). Cardiolipin biosynthesis occurs mainly in the mitochondria, but there also exists an alternative synthesis route for CDP-diacylglycerol that takes place in the endoplasmic reticulum. This second route may supplement this pathway. All membrane-localized enzymes are coloured dark green in the image. First, dihydroxyacetone phosphate (or glycerone phosphate) from glycolysis is used by the cytosolic enzyme glycerol-3-phosphate dehydrogenase [NAD(+)] to synthesize sn-glycerol 3-phosphate. Second, the mitochondrial outer membrane enzyme glycerol-3-phosphate acyltransferase esterifies an acyl-group to the sn-1 position of sn-glycerol 3-phosphate to form 1-acyl-sn-glycerol 3-phosphate (lysophosphatidic acid or LPA). Third, the enzyme 1-acyl-sn-glycerol-3-phosphate acyltransferase converts LPA into phosphatidic acid (PA or 1,2-diacyl-sn-glycerol 3-phosphate) by esterifying an acyl-group to the sn-2 position of the glycerol backbone. PA is then transferred to the inner mitochondrial membrane to continue cardiolipin synthesis. Fourth, magnesium-dependent phosphatidate cytidylyltransferase catalyzes the conversion of PA into CDP-diacylglycerol. Fifth, CDP-diacylglycerol--glycerol-3-phosphate 3-phosphatidyltransferase synthesizes phosphatidylglycerophosphate (PGP). Sixth, phosphatidylglycerophosphatase and protein-tyrosine phosphatase dephosphorylates PGP to form phosphatidylglycerol (PG). Last, cardiolipin synthase catalyzes the synthesis of cardiolipin by transferring a phosphatidyl group from a second CDP-diacylglycerol to PG. It requires a divalent metal cation cofactor.

## Reactions among these elements
1. Dihydroxyacetone phosphate + NADH => Glycerol 3-phosphate + NAD; catalyst: Glycerol-3-phosphate dehydrogenase [NAD(+)], cytoplasmic (GPD1)
2. Anteisotridecanoyl-CoA + Glycerol 3-phosphate => Coenzyme A + LysoPA(a-13:0/0:0); catalyst: Glycerol-3-phosphate acyltransferase (GPAM)
3. LysoPA(a-13:0/0:0) + Isoeicosanoyl-CoA => PA(a-13:0/i-20:0) + Coenzyme A; catalyst: 1-Acyl-sn-glycerol-3-phosphate acyltransferase epsilon (AGPAT5)
4. Cytidine triphosphate + PA(a-13:0/i-20:0) => Pyrophosphate + CDP-DG(a-13:0/i-20:0); catalyst: Phosphatidate cytidylyltransferase 2 (CDS2)
5. CDP-DG(a-13:0/i-20:0) + Glycerol 3-phosphate => PGP(a-13:0/i-20:0) + Cytidine monophosphate; catalyst: CDP-diacylglycerol--glycerol-3-phosphate 3-phosphatidyltransferase, mitochondrial (PGS1)

## Proteins
Glycerol-3-phosphate dehydrogenase [NAD(+)], cytoplasmic (GPD1, P21695); 1-Acyl-sn-glycerol-3-phosphate acyltransferase epsilon (AGPAT5, Q9NUQ2); Phosphatidate cytidylyltransferase 2 (CDS2, O95674); CDP-diacylglycerol--glycerol-3-phosphate 3-phosphatidyltransferase, mitochondrial (PGS1, Q32NB8); Phosphatidylglycerophosphatase and protein-tyrosine phosphatase 1 (PTPMT1, Q8WUK0); Cardiolipin synthase (CRLS1, Q9UJA2); Glycerol-3-phosphate acyltransferase

## Genes in the diagram
GPAM

## Metabolites
Anteisotridecanoyl-CoA; CDP-DG(a-13:0/i-20:0); CDP-DG(i-21:0/i-20:0); Coenzyme A; Cytidine monophosphate; Cytidine triphosphate; Dihydroxyacetone phosphate; Glycerol 3-phosphate; Hydrogen Ion; Isoeicosanoyl-CoA; LysoPA(a-13:0/0:0); NAD; NADH; PA(a-13:0/i-20:0); PG(16:0/16:0); PGP(a-13:0/i-20:0); Phosphate; Pyrophosphate; Water

## References
PMID 16678169, PMID 21173190, PMID 22409430, PMID 24549054, PMID 7772607, PMID 14702039, PMID 17974005